One subsystem of GCA_900200035.1 (dienerlab/2026_strain_course), a genome-scale metabolic model of an organism or community that the file does not name: 7 reactions and 2 genes.

1. GTP 7,8-8,9-dihydrolase, EC 3.5.4.16
   H2O + GTP => 2 H+ + Formate + 7,8-Dihydroneopterin 3'-triphosphate  (cytosol)
   Genes: FZTC01000022_1_103

2. formamidopyrimidine nucleoside triphosphate amidohydrolase, EC 3.5.4.16
   H2O + Formamidopyrimidine nucleoside triphosphate <=> H+ + Formate + 2,5-Diaminopyrimidine nucleoside triphosphate  (cytosol)
   Genes: FZTC01000022_1_103

3. 2,5-Diaminopyrimidine nucleoside triphosphate mutase, EC 3.5.4.16
   2,5-Diaminopyrimidine nucleoside triphosphate <=> 2,5-Diamino-6-(5'-triphosphoryl-3',4'-trihydroxy-2'-oxopentyl)- amino-4-oxopyrimidine  (cytosol)
   Genes: FZTC01000022_1_103

4. 2-Amino-4-hydroxy-6-(erythro-1,2,3-trihydroxypropyl) dihydropteridine triphosphate hydrolase, EC 3.5.4.16
   2,5-Diamino-6-(5'-triphosphoryl-3',4'-trihydroxy-2'-oxopentyl)- amino-4-oxopyrimidine => H2O + 7,8-Dihydroneopterin 3'-triphosphate  (cytosol)
   Genes: FZTC01000022_1_103

5. GTP 8,9-hydrolase, EC 3.5.4.16
   H2O + GTP => H+ + Formamidopyrimidine nucleoside triphosphate  (cytosol)
   Genes: FZTC01000022_1_103

6. ATP:2-amino-4-hydroxy-6-hydroxymethyl-7,8-dihydropteridine 6'-pyrophosphotransferase, EC 2.7.6.3
   ATP + 6-hydroxymethyl dihydropterin => H+ + AMP + 2-Amino-4-hydroxy-6-hydroxymethyl-7-8-dihydropteridinediphosphate  (cytosol)
   Genes: FZTC01000014_1_293

7. 2-amino-4-hydroxy-6-hydroxymethyldihydropteridine diphosphokinase, EC 2.7.6.3
   ATP + 2-amino-6-[1-hydroxyethyl]-7-methyl-7,8-dihydropterin => 2 H+ + AMP + [1-(2-amino-7-methyl-4-oxo-7,8-dihydro-3H-pteridin-6-yl)]ethyl diphosphate  (cytosol)
   Genes: FZTC01000014_1_293

Subsystem: 6-hydroxymethyl-dihydropterin diphosphate biosynthesis IV (Plasmodium)